ATP-driven transport in an organism or community that the file does not name
Subsystem of JX_bin_33_pep (JianfengLiu1/Biohydrogen_GEMs_iMeta), a genome-scale metabolic model of an organism or community that the file does not name. It holds 10 reactions and 3 genes.
The model file names no subsystems; reactions are grouped by the subsystem or pathway that their identifiers have in BiGG, VMH, KEGG or MetaCyc, so a group may be only a fragment of its pathway.

- L-Arginine [extracellular space] + ATP [cytosol] + H2O [cytosol] → ADP [cytosol] + L-Arginine [cytosol] + H+ [cytosol] + Phosphate [cytosol]. L-arginine transport via ABC system (EC 3.6.3.21), encoded by JX_bin_33_GM000867 or JX_bin_33_GM000868.
- L-Asparagine [extracellular space] + ATP [cytosol] + H2O [cytosol] → ADP [cytosol] + L-Asparagine [cytosol] + H+ [cytosol] + Phosphate [cytosol]. L-asparagine transport via ABC system, encoded by JX_bin_33_GM000867 or JX_bin_33_GM000868.
- ATP [cytosol] + Glycine [extracellular space] + H2O [cytosol] → ADP [cytosol] + Glycine [cytosol] + H+ [cytosol] + Phosphate [cytosol]. Glycine transport via ABC system, encoded by JX_bin_33_GM000867 or JX_bin_33_GM000868.
- ATP [cytosol] + H2O [cytosol] + L-Lysine [extracellular space] → ADP [cytosol] + H+ [cytosol] + L-Lysine [cytosol] + Phosphate [cytosol]. L-lysine transport via ABC system (EC 3.6.3.21), encoded by JX_bin_33_GM000867 or JX_bin_33_GM000868.
- ATP [cytosol] + H2O [cytosol] + Sodium [extracellular space] → ADP [cytosol] + H+ [cytosol] + Sodium [cytosol] + Phosphate [cytosol]. NAabc, encoded by JX_bin_33_GM001367.
- ATP [cytosol] + H2O [cytosol] + L-Phenylalanine [extracellular space] → ADP [cytosol] + H+ [cytosol] + L-Phenylalanine [cytosol] + Phosphate [cytosol]. PHEabc, encoded by JX_bin_33_GM000867 or JX_bin_33_GM000868.
- ATP [cytosol] + H2O [cytosol] + L-Serine [extracellular space] → ADP [cytosol] + H+ [cytosol] + Phosphate [cytosol] + L-Serine [cytosol]. L-serine transport via ABC system, encoded by JX_bin_33_GM000867 or JX_bin_33_GM000868.
- ATP [cytosol] + H2O [cytosol] + L-Threonine [extracellular space] → ADP [cytosol] + H+ [cytosol] + Phosphate [cytosol] + L-Threonine [cytosol]. L-threonine transport via ABC system, encoded by JX_bin_33_GM000867 or JX_bin_33_GM000868.
- ATP [cytosol] + H2O [cytosol] + L-Tryptophan [extracellular space] → ADP [cytosol] + H+ [cytosol] + Phosphate [cytosol] + L-Tryptophan [cytosol]. TRPabc, encoded by JX_bin_33_GM000867 or JX_bin_33_GM000868.
- ATP [cytosol] + H2O [cytosol] + L-Tyrosine [extracellular space] → ADP [cytosol] + H+ [cytosol] + Phosphate [cytosol] + L-Tyrosine [cytosol]. TYRabc, encoded by JX_bin_33_GM000867 or JX_bin_33_GM000868.